Transport, Outer Membrane in Enterococcus mundtii QU 25 QU25
Subsystem of EMBL GEMs Enterococcus mundtii QU 25 QU25, a genome-scale metabolic model of Enterococcus mundtii QU 25 QU25. It holds 3 reactions and 1 gene.
The model file names no subsystems; reactions are grouped by the subsystem or pathway that their identifiers have in BiGG, VMH, KEGG or MetaCyc, so a group may be only a fragment of its pathway.

- 2-Oxobutanoate [extracellular space] <=> 2-Oxobutanoate [periplasm]. 2-oxobutanoate transport via diffusion (extracellular to periplasm), no gene assigned.
- 3-Oxoadipate [extracellular space] <=> 3-Oxoadipate [periplasm]. 3OXOADPt LPAREN ex RPAREN, no gene assigned.
- 4-Hydroxyphenylacetate [extracellular space] <=> 4-Hydroxyphenylacetate [periplasm]. 4-hydroxyphenylacetate transport via diffusion (extracellular to periplasm), encoded by WP_010735468.1.